GCA_006742065.1 (dienerlab/2026_strain_course): genome-scale metabolic model of an organism or community that the file does not name
File GCA_006742065.1.xml.gz in the GitHub repository dienerlab/2026_strain_course.
gapseq version: 2.1.0; Sequence DB version: 1.5 (Bacteria, 2026-05-29)

The model has 2224 reactions, 1809 metabolites and 728 genes. Metabolites by compartment: cytosol 1595, extracellular space 203, periplasm 11.

Subsystems (reactions, genes):
- Reactions with no subsystem: 397, 170
- Exchange and demand reactions: 201, 0
- palmitate biosynthesis II (type II fatty acid synthase): 114, 9
- stearate biosynthesis II (bacteria and plants): 114, 9
- PWY-8279: 113, 9
- oleate beta-oxidation: 112, 5
- stearate biosynthesis IV: 100, 8
- fatty acid salvage: 91, 5
- anteiso-branched-chain fatty acid biosynthesis: 90, 11
- odd iso-branched-chain fatty acid biosynthesis: 90, 11
- even iso-branched-chain fatty acid biosynthesis: 90, 11
- fatty acid elongation -- saturated: 88, 6
- heterolactic fermentation: 82, 29
- mycolate biosynthesis: 82, 8
- palmitoleate biosynthesis I (from (5Z)-dodec-5-enoate): 81, 9
- (5Z)-dodecenoate biosynthesis II: 80, 7
- glycolysis III (from glucose): 77, 17
- streptorubin B biosynthesis: 77, 6
- 8-amino-7-oxononanoate biosynthesis I: 75, 6
- gondoate biosynthesis (anaerobic): 75, 6
- oleate biosynthesis IV (anaerobic): 75, 6
- (5Z)-dodecenoate biosynthesis I: 75, 6
- BIFIDOSHUNT2: 72, 26
- Bifidobacterium shunt: 71, 26
- cis-vaccenate biosynthesis: 71, 9
- 1,3-propanediol biosynthesis (engineered): 63, 11
- platensimycin biosynthesis: 62, 6
- fatty acid beta-oxidation I: 60, 3
- benzoyl-CoA biosynthesis: 60, 3
- glycogen degradation I: 58, 18
- pyruvate fermentation to hexanol (engineered): 58, 3
- 8-amino-7-oxononanoate biosynthesis IV: 58, 4
- octane oxidation: 57, 3
- glycogen degradation II: 57, 9
- pyruvate fermentation to butanol I: 55, 14
- adipate degradation: 54, 5
- pyrimidine deoxyribonucleotides de novo biosynthesis I: 53, 23
- L-glutamate degradation V (via hydroxyglutarate): 53, 14
- pyrimidine deoxyribonucleotides de novo biosynthesis III: 51, 22
- pyruvate fermentation to butanoate: 49, 9
- pyruvate fermentation to butanol II (engineered): 48, 7
- (R)- and (S)-3-hydroxybutanoate biosynthesis (engineered): 48, 4
- pyrimidine deoxyribonucleotides biosynthesis from CTP: 47, 23
- sucrose degradation III (sucrose invertase): 47, 13
- L-tryptophan degradation V (side chain pathway): 47, 10
- methyl ketone biosynthesis (engineered): 46, 3
- MUC-GLYCAN DEG: 45, 14
- glycolysis I (from glucose 6-phosphate): 44, 16
- ethanol degradation II: 44, 10
- glutaryl-CoA degradation: 44, 5
- adipate biosynthesis: 44, 3
- PWY-8427: 44, 3
- aromatic biogenic amine degradation (bacteria): 42, 4
- glucose and glucose-1-phosphate degradation: 42, 5
- GDP-glucose biosynthesis: 42, 5
- benzoyl-CoA degradation I (aerobic): 42, 3
- phenylacetate degradation I (aerobic): 42, 3
- cholesterol degradation to androstenedione I (cholesterol oxidase): 41, 2
- cholesterol degradation to androstenedione II (cholesterol dehydrogenase): 41, 2
- glycolysis II (from fructose 6-phosphate): 40, 14
- palmitate biosynthesis I (type I fatty acid synthase): 40, 10
- pyruvate fermentation to isobutanol (engineered): 39, 14
- 2-methylpropene degradation: 39, 2
- methyl tert-butyl ether degradation: 39, 2
- trehalose degradation I (low osmolarity): 39, 6
- 6-gingerol analog biosynthesis (engineered): 39, 2
- pyrimidine deoxyribonucleotides de novo biosynthesis II: 38, 8
- androstenedione degradation: 38, 2
- androstenedione degradation II (anaerobic): 38, 2
- glycolysis IV (plant cytosol): 37, 15
- trehalose degradation IV: 37, 2
- trehalose degradation II (cytosolic): 37, 2
- long chain fatty acid ester synthesis (engineered): 35, 4
- ethylmalonyl-CoA pathway: 33, 5
- PWY-8425: 33, 5
- formaldehyde assimilation II (assimilatory RuMP Cycle): 33, 15
- long-chain fatty acid activation: 33, 0
- wax esters biosynthesis II: 33, 0
- D-mannose degradation I: 32, 5
- L-isoleucine degradation I: 31, 6
- melibiose degradation: 31, 2
- 4-oxopentanoate degradation: 30, 4
- polyhydroxybutanoate biosynthesis: 29, 4
- 3-methylbutanol biosynthesis (engineered): 28, 14
- butanol and isobutanol biosynthesis (engineered): 27, 13
- methylglyoxal degradation III: 27, 8
- L-isoleucine biosynthesis I (from threonine): 24, 9
- ethanolamine utilization: 24, 13
- L-lysine fermentation to acetate and butanoate: 24, 8
- pyruvate fermentation to acetone: 24, 3
- hypotaurine degradation: 24, 5
- limonene degradation IV (anaerobic): 24, 4
- L-valine degradation II: 24, 9
- UTP and CTP dephosphorylation I: 23, 17
- acetylene degradation: 23, 11
- pyruvate fermentation to ethanol III: 23, 8
- isopropanol biosynthesis (engineered): 23, 1
- (S)-propane-1,2-diol degradation: 23, 11
- Calvin-Benson-Bassham cycle: 23, 12
- L-isoleucine biosynthesis III: 22, 9
- pyruvate fermentation to ethanol I: 22, 12
- mevalonate pathway II (archaea): 22, 1
- isoprene biosynthesis II (engineered): 22, 1
- mevalonate pathway I: 22, 1
- L-tyrosine degradation V (Stickland reaction): 22, 8
- pyrimidine ribonucleosides salvage I: 22, 1
- sitosterol degradation to androstenedione: 22, 1
- L-valine biosynthesis: 21, 7
- adenosine deoxyribonucleotides de novo biosynthesis II: 21, 5
- guanosine deoxyribonucleotides de novo biosynthesis II: 21, 5
- gluconeogenesis I: 21, 15
- acetoacetate degradation (to acetyl CoA): 21, 3
- 2-deoxy-D-ribose degradation II: 21, 2
- reductive TCA cycle I: 21, 4
- L-phenylalanine degradation VI (Stickland reaction): 21, 8
- FOLATE-SYN-GS1: 21, 11
- tRNA charging: 21, 25
- pyruvate fermentation to ethanol II: 20, 12
- pyrimidine deoxyribonucleotide phosphorylation: 20, 4
- adenine and adenosine salvage III: 20, 9
- ethanol degradation I: 20, 8
- L-methionine biosynthesis I: 20, 8
- L-isoleucine biosynthesis II: 19, 10
- guanosine ribonucleotides de novo biosynthesis: 19, 5
- PWY-8017-2: 19, 8
- ethylbenzene degradation (anaerobic): 19, 1
- 4-ethylphenol degradation (anaerobic): 19, 1
- phenylethylamine degradation I: 19, 2
- TYR-DEG-4HPAC: 19, 2
- guanine and guanosine salvage: 18, 8
- Entner-Doudoroff pathway III (semi-phosphorylative): 18, 10
- methylaspartate cycle: 18, 4
- TCA cycle I (prokaryotic): 18, 4
- pentose phosphate pathway (non-oxidative branch) II: 18, 11
- L-valine degradation I: 18, 9
- L-tryptophan degradation VI (via tryptamine): 18, 1
- pyrimidine deoxyribonucleotides dephosphorylation: 17, 2
- UTP and CTP de novo biosynthesis: 17, 4
- purine deoxyribonucleosides salvage: 17, 3
- guanosine deoxyribonucleotides de novo biosynthesis I: 17, 3
- adenosine deoxyribonucleotides de novo biosynthesis: 17, 3
- TCA cycle V (2-oxoglutarate synthase): 17, 3
- PWY-8440: 17, 15
- phosphatidylethanolamine biosynthesis I: 17, 1
- L-isoleucine biosynthesis IV: 16, 7
- EXC-STARCH-N27: 16, 27
- ppGpp biosynthesis: 16, 3
- gallate degradation III (anaerobic): 16, 13
- TCA cycle IV (2-oxoglutarate decarboxylase): 16, 4
- L-tryptophan degradation IV (via indole-3-lactate): 16, 6
- purine ribonucleosides degradation: 16, 9
- alpha-tomatine degradation: 15, 10
- tunicamycin biosynthesis: 15, 2
- NAD phosphorylation and dephosphorylation: 15, 2
- CMP phosphorylation: 15, 3
- adenine and adenosine salvage I: 15, 7
- purine nucleobases degradation II (anaerobic): 15, 7
- partial TCA cycle (obligate autotrophs): 15, 3
- TCA cycle VII (acetate-producers): 15, 3
- TCA cycle VI (Helicobacter): 15, 3
- starch biosynthesis: 15, 10
- N10-formyl-tetrahydrofolate biosynthesis: 15, 12
- LNT-DEGRADATION: 15, 23
- PEPTIDOGLYCANSYN-PWY2: 14, 11
- sucrose degradation II (sucrose synthase): 14, 10
- D-galactose degradation I (Leloir pathway): 14, 7
- reductive TCA cycle II: 14, 5
- methylerythritol phosphate pathway I: 14, 9
- methylerythritol phosphate pathway II: 14, 9
- L-tyrosine degradation IV (to 4-methylphenol): 13, 6
- L-tyrosine degradation I: 13, 6
- sucrose degradation IV (sucrose phosphorylase): 13, 8
- muropeptide degradation: 13, 5
- pentose phosphate pathway (non-oxidative branch): 13, 10
- inosine 5'-phosphate degradation: 13, 6
- xanthine and xanthosine salvage: 13, 8
- adenine and adenosine salvage V: 13, 6
- purine deoxyribonucleosides degradation I: 13, 6
- adenosine nucleotides degradation II: 13, 6
- pyrimidine deoxyribonucleosides degradation: 13, 6
- fatty acid biosynthesis initiation I: 13, 8
- UTP and CTP dephosphorylation II: 12, 16
- reductive glycine pathway of autotrophic CO2 fixation: 12, 4
- 4-aminobutanoate degradation V: 12, 13
- UDP-N-acetylmuramoyl-pentapeptide biosynthesis II (lysine-containing): 12, 9
- L-phenylalanine degradation II (anaerobic): 12, 6
- L-tyrosine degradation II: 12, 5
- 4-hydroxyphenylpyruvate biosynthesis: 12, 5
- L-tyrosine biosynthesis I: 12, 5
- guanosine nucleotides degradation III: 12, 6
- fluoroacetate and fluorothreonine biosynthesis: 12, 6
- L-glutamate degradation XI (reductive Stickland reaction): 11, 11
- L-phenylalanine biosynthesis I: 11, 5
- TCA cycle VIII (Chlamydia): 11, 7
- UMP biosynthesis II: 11, 7
- uracil degradation I (reductive): 11, 7
- thymine degradation: 11, 7
- L-leucine biosynthesis: 11, 7
- D-galacturonate degradation I: 11, 6
- L-histidine biosynthesis: 11, 12
- L-leucine degradation I: 11, 8
- mandelate degradation I: 11, 2
- 2,5-xylenol and 3,5-xylenol degradation: 11, 8
- salinosporamide A biosynthesis: 11, 5
- pyruvate fermentation to (R)-acetoin I: 10, 5
- flavin biosynthesis I (bacteria and plants): 10, 5
- adenine salvage: 10, 4
- (S)-lactate fermentation to propanoate, acetate and hydrogen: 10, 14
- L-arginine biosynthesis II (acetyl cycle): 10, 12
- UDP-N-acetylmuramoyl-pentapeptide biosynthesis I (meso-diaminopimelate containing): 10, 9
- peptidoglycan recycling I: 10, 8
- 6-hydroxymethyl-dihydropterin diphosphate biosynthesis I: 10, 2
- L-lysine biosynthesis II: 10, 12
- formaldehyde assimilation I (serine pathway): 10, 7
- propanoyl-CoA degradation II: 10, 4
- succinate fermentation to butanoate: 10, 9
- tetrahydrofolate biosynthesis: 10, 8
- folate transformations I: 10, 7
- glycogen biosynthesis I (from ADP-D-Glucose): 10, 7
- glycogen biosynthesis III (from alpha-maltose 1-phosphate): 10, 9
- pentose phosphate pathway (partial): 10, 5
- m-cresol degradation: 10, 7
- di-trans,poly-cis-undecaprenyl phosphate biosynthesis: 10, 3
- NAD salvage pathway I (PNC VI cycle): 9, 6
- NAD de novo biosynthesis I (from aspartate): 9, 5
- L-threonine degradation I: 9, 7
- L-proline biosynthesis I: 9, 3
- L-arginine biosynthesis I (via L-ornithine): 9, 12
- L-arginine degradation X (arginine monooxygenase pathway): 9, 4
- indole-3-acetate biosynthesis VI (bacteria): 9, 5
- UDP-N-acetyl-D-glucosamine biosynthesis I: 9, 5
- PWY-8187: 9, 4
- 1,3-dimethylbenzene degradation to 3-methylbenzoate: 9, 7
- 1,4-dimethylbenzene degradation to 4-methylbenzoate: 9, 7
- pyruvate fermentation to (S)-acetoin: 8, 5
- pyruvate decarboxylation to acetyl CoA: 8, 5
- NAD phosphorylation and transhydrogenation: 8, 1
- ammonia assimilation cycle III: 8, 11
- L-arginine biosynthesis III (via N-acetyl-L-citrulline): 8, 10
- L-glutamate degradation II: 8, 7
- L-lysine biosynthesis I: 8, 14
- L-lysine biosynthesis VI: 8, 11
- L-lysine degradation X: 8, 6
- L-lysine degradation I: 8, 6
- UMP biosynthesis I: 8, 6
- UMP biosynthesis III: 8, 7
- UDP-N-acetylmuramoyl-pentapeptide biosynthesis III (meso-diaminopimelate containing): 8, 7
- L-arginine degradation VI (arginase 2 pathway): 8, 2
- GDP-mannose biosynthesis: 8, 5
- glucosylglycerol biosynthesis: 8, 5
- 4-deoxy-L-threo-hex-4-enopyranuronate degradation: 8, 7
- 3-chlorotoluene degradation II: 8, 7
- toluene degradation to benzoate: 8, 7
- pyrimidine ribonucleosides degradation: 8, 6
- pyruvate fermentation to (R)-acetoin II: 7, 4
- poly(ribitol phosphate) wall teichoic acid biosynthesis I (B. subtilis): 7, 16
- poly(ribitol phosphate) wall teichoic acid biosynthesis II (S. aureus): 7, 16
- poly(3-O-beta-D-glucopyranosyl-N-acetylgalactosamine 1-phosphate) wall teichoic acid biosynthesis: 7, 16
- poly(glycerol phosphate) wall teichoic acid biosynthesis: 7, 16
- 3-hydroxypropanoate cycle: 7, 9
- glyoxylate assimilation: 7, 9
- guanine and guanosine salvage II: 7, 3
- glycine cleavage: 7, 2
- 2-oxoisovalerate decarboxylation to isobutanoyl-CoA: 7, 2
- 2-oxoglutarate decarboxylation to succinyl-CoA: 7, 2
- L-isoleucine biosynthesis V: 7, 1
- cis-genanyl-CoA degradation: 7, 2
- L-asparagine biosynthesis III (tRNA-dependent): 7, 8
- UDP-alpha-D-glucose biosynthesis I: 7, 6
- indole-3-acetate biosynthesis III (bacteria): 7, 2
- indole-3-acetate biosynthesis IV (bacteria): 7, 2
- acrylonitrile degradation I: 7, 2
- incomplete reductive TCA cycle: 7, 2
- L-aspartate degradation I: 7, 5
- L-aspartate biosynthesis: 7, 5
- sulfolactate degradation III: 7, 5
- (R)-cysteate degradation: 7, 5
- 6-hydroxymethyl-dihydropterin diphosphate biosynthesis IV (Plasmodium): 7, 2
- THRBIOSYN-GS: 7, 6
- 1,5-anhydrofructose degradation: 7, 4
- L-cysteine degradation II: 7, 5
- S-(6-hydroxy-4-methylhexan-4-yl)-L-cysteinylglycine degradation: 7, 5
- beta-alanine biosynthesis II: 7, 4
- folate polyglutamylation: 7, 3
- LWP-GS: 7, 4
- CDP-6-deoxy-D-gulose biosynthesis: 7, 6
- dTDP-L-rhamnose biosynthesis: 7, 5
- phosphatidylcholine biosynthesis I: 7, 2
- inosine-5'-phosphate biosynthesis I: 7, 5
- L-leucine degradation IV (Stickland reaction): 7, 2
- glyoxylate cycle: 7, 1
- pectin degradation II: 7, 2
- (aminomethyl)phosphonate degradation: 6, 3
- glyphosate degradation III: 6, 3
- tetrapyrrole biosynthesis I (from glutamate): 6, 6
- NAD salvage pathway II (PNC IV cycle): 6, 4
- PWY-8148: 6, 1
- NAD biosynthesis from 2-amino-3-carboxymuconate semialdehyde: 6, 3
- NAD de novo biosynthesis IV (anaerobic): 6, 4
- NAD de novo biosynthesis III: 6, 4
- S-adenosyl-L-methionine salvage I: 6, 4
- PWY-6151-GS: 6, 4
- glycine betaine degradation I: 6, 2
- glycine betaine degradation III: 6, 2
- 2'-deoxy-alpha-D-ribose 1-phosphate degradation: 6, 5
- lactate fermentation to acetate, CO2 and hydrogen (Desulfovibrionales): 6, 3
- L-alanine degradation I: 6, 1
- ansatrienin biosynthesis: 6, 1
- PWY-8072: 6, 1
- L-lysine biosynthesis III: 6, 8
- L-lysine degradation V: 6, 4
- L-ornithine degradation II (Stickland reaction): 6, 3
- L-cysteine biosynthesis I: 6, 6
- ethylene glycol biosynthesis (engineered): 6, 8
- L-cysteine biosynthesis III (from L-homocysteine): 6, 5
- putrescine degradation I: 6, 5
- photorespiration II: 6, 6
- streptomycin biosynthesis: 6, 5
- L-tryptophan biosynthesis: 6, 9
- 3,6-anhydro-alpha-L-galactopyranose degradation: 6, 5
- IMPSYN-HIGH-HCO3: 6, 4
- lactose degradation III: 6, 12
- phosphopantothenate biosynthesis I: 6, 3
- D-phenylglycine degradation: 6, 2
- ethylene glycol degradation: 6, 5
- chorismate biosynthesis from 3-dehydroquinate: 6, 6
- choline biosynthesis III: 6, 2
- thiamine salvage IV (yeast): 6, 4
- allantoin degradation to ureidoglycolate II (ammonia producing): 6, 4
- bile acids deconjugation: 6, 1
- pinoresinol degradation: 6, 1
- cob(II)yrinate a,c-diamide biosynthesis II (late cobalt incorporation): 6, 2
- cob(II)yrinate a,c-diamide biosynthesis I (early cobalt insertion): 6, 3
- adenosylcobalamin biosynthesis from adenosylcobinamide-GDP I: 6, 2
- adeninyl adenosylcobamide biosynthesis from adenosylcobinamide-GDP: 6, 2
- 2-methyladeninyl adenosylcobamide biosynthesis from adenosylcobinamide-GDP: 6, 2
- 5-methoxy-6-methylbenzimidazolyl adenosylcobamide biosynthesis from adenosylcobinamide-GDP: 6, 2
- 5-methoxybenzimidazolyl adenosylcobamide biosynthesis from adenosylcobinamide-GDP: 6, 2
- 5-methylbenzimidazolyl adenosylcobamide biosynthesis from adenosylcobinamide-GDP: 6, 2
- 5-hydroxybenzimidazolyl adenosylcobamide biosynthesis from adenosylcobinamide-GDP: 6, 2
- benzimidazolyl adenosylcobamide biosynthesis from adenosylcobinamide-GDP: 6, 2
- acyl-[acyl-carrier protein] thioesterase pathway: 6, 3
- palmitoleate biosynthesis II (plants and bacteria): 6, 3
- bacterial bioluminescence: 6, 3
- mycobacterial sulfolipid biosynthesis: 6, 3
- BAI-PWY: 6, 5
- glutathione-peroxide redox reactions: 5, 2
- phosphate acquisition: 5, 1
- adenosine ribonucleotides de novo biosynthesis: 5, 3
- coenzyme A biosynthesis I (prokaryotic): 5, 3
- urea cycle: 5, 6
- reductive monocarboxylic acid cycle: 5, 4
- protocatechuate degradation I (meta-cleavage pathway): 5, 4
- L-glutamate biosynthesis I: 5, 9
- ammonia assimilation cycle II: 5, 9
- glutaminyl-tRNAgln biosynthesis via transamidation: 5, 3
- PWY-8086-GS: 5, 7
- erythro-tetrahydrobiopterin biosynthesis I: 5, 1
- preQ0 biosynthesis: 5, 1
- threo-tetrahydrobiopterin biosynthesis: 5, 1
- tetrahydromonapterin biosynthesis: 5, 1
- 6-hydroxymethyl-dihydropterin diphosphate biosynthesis III (Chlamydia): 5, 2
- toxoflavin biosynthesis: 5, 2
- ARGSYN-SUCC-PWY: 5, 7
- L-arginine biosynthesis IV (archaebacteria): 5, 6
- vancomycin resistance II: 5, 1
- staphyloferrin A biosynthesis: 5, 1
- staphylopine biosynthesis: 5, 1
- PWY-8140: 5, 1
- L-cysteine biosynthesis VII (from S-sulfo-L-cysteine): 5, 3
- L-methionine degradation II: 5, 4
- acrylate degradation: 5, 3
- erythritol biosynthesis I: 5, 7
- D-sorbitol degradation I: 5, 3
- chitin derivatives degradation: 5, 5
- formaldehyde oxidation I: 5, 3
- 1,2-propanediol biosynthesis from lactate (engineered): 5, 5
- diethylphosphate degradation: 5, 1
- Entner-Doudoroff shunt: 5, 3
- D-fructuronate degradation: 5, 3
- sedoheptulose bisphosphate bypass: 5, 5
- N-acetyl-D-galactosamine degradation: 5, 7
- D-galactosamine and N-acetyl-D-galactosamine degradation: 5, 7
- 5-aminoimidazole ribonucleotide biosynthesis I: 5, 4
- pyrimidine ribonucleosides salvage II: 5, 1
- PHLOROGLUCINOL-DEG-PWY: 5, 4
- 4-nitrotoluene degradation I: 5, 3
- p-cymene degradation to p-cumate: 5, 3
- (-)-dehydrodiconiferyl alcohol degradation: 5, 3
- L-threonine degradation III (to methylglyoxal): 5, 5
- N-acetylneuraminate and N-acetylmannosamine degradation I: 5, 3
- quinate degradation II: 5, 3
- pyrimidine deoxyribonucleosides salvage: 5, 1
- inulin degradation: 5, 2
- ursodeoxycholate biosynthesis (bacteria): 5, 1
- PWY-8254: 5, 1
- thiazole component of thiamine diphosphate biosynthesis I: 5, 6
- THIAZOLE-SYN-GS1: 5, 6
- cyclopropane fatty acid (CFA) biosynthesis: 5, 1
- peptidoglycan maturation (meso-diaminopimelate containing): 5, 5
- crotonyl-CoA/ethylmalonyl-CoA/hydroxybutyryl-CoA cycle (engineered): 5, 1
- superoxide radicals degradation: 4, 1
- PWY2: 4, 1
- S-adenosyl-L-methionine cycle II: 4, 3
- spermidine biosynthesis I: 4, 2
- adenine and adenosine salvage II: 4, 2
- pyruvate fermentation to acetate II: 4, 5
- L-carnitine degradation III: 4, 4
- methylgallate degradation: 4, 3
- L-serine degradation: 4, 1
- 2-aminoethylphosphonate degradation I: 4, 4
- L-threonine degradation IV: 4, 1
- 2-deoxy-D-ribose degradation I: 4, 2
- L-aspartate degradation II (aerobic): 4, 4
- L-aspartate degradation III (anaerobic): 4, 4
- L-asparagine degradation I: 4, 2
- L-glutamine degradation I: 4, 2
- PWY-8189: 4, 0
- L-ornithine biosynthesis I: 4, 7
- L-lysine biosynthesis V: 4, 9
- purine nucleobases degradation I (anaerobic): 4, 3
- UDP-N-acetyl-alpha-D-mannosaminouronate biosynthesis: 4, 2
- L-homoserine biosynthesis: 4, 4
- dissimilatory sulfate reduction I (to hydrogen sufide)): 4, 7
- L-homocysteine biosynthesis: 4, 6
- dimethyl sulfide biosynthesis from methionine: 4, 4
- myo-inositol degradation I: 4, 4
- 4-aminobutanoate degradation III: 4, 4
- N-acetylglucosamine degradation I: 4, 4
- sucrose biosynthesis III: 4, 2
- putrescine degradation IV: 4, 5
- putrescine degradation V: 4, 6
- pyruvate fermentation to propanoate II (acrylate pathway): 4, 5
- CDP-4-dehydro-3,6-dideoxy-D-glucose biosynthesis: 4, 4
- lactose and galactose degradation I: 4, 13
- 5-aminoimidazole ribonucleotide biosynthesis II: 4, 3
- L-valine degradation III (oxidative Stickland reaction): 4, 1
- PWY-8184: 4, 1
- L-leucine degradation V (oxidative Stickland reaction): 4, 1
- bisabolene biosynthesis (engineered): 4, 1
- 4-hydroxymandelate degradation: 4, 2
- D-arabinose degradation I: 4, 5
- beta-D-glucuronide and D-glucuronate degradation: 4, 1
- tetrahydrofolate biosynthesis II: 4, 2
- L-arabinose degradation I: 4, 3
- FUCDEGRA-NP: 4, 4
- L-lactaldehyde degradation (anaerobic): 4, 4
- pyridoxal 5'-phosphate biosynthesis I: 4, 4
- L-arginine degradation IX (arginine:pyruvate transaminase pathway): 4, 2
- 4-nitrophenol degradation I: 4, 1
- 4-hydroxyacetophenone degradation: 4, 1
- tetrahydromethanopterin biosynthesis: 4, 4
- phenyl adenosylcobamide biosynthesis from adenosylcobinamide-GDP: 4, 1